D-Glutamine and D-glutamate metabolism in Veillonella dispar
Subsystem of 39778.224 (emmamglass/PATHGENN), a genome-scale metabolic model of Veillonella dispar. It holds 3 reactions and 3 genes.
The model file names no subsystems; reactions are grouped by the subsystem or pathway that their identifiers have in BiGG, VMH, KEGG or MetaCyc, so a group may be only a fragment of its pathway.
Identifiers like vdn:NCTC11831_00417 are KEGG genes, often of other species, which seem to stand in for this genome's matching genes.

reaction | equation | compartment | EC | gene rule | PMID
rxn00193_c: Glutamate Racemase | L-Glutamate ⇌ D-Glutamate | cytosol | 5.1.1.3 | vdn:NCTC11831_00417 | -
rxn02008_c: UDP-N-acetylmuramoyl-L-alanine:D-glutamate ligase(ADP-forming) | UDP-N-acetylmuramoyl-L-alanine + D-Glutamate + ATP → UDP-N-acetylmuramoyl-L-alanyl-D-glutamate + ADP + Phosphate + H+ | cytosol | 6.3.2.9 | vdn:NCTC11831_00779 | -
rxn02286_c: UDP-N-acetylmuramate:L-alanine ligase (ADP-forming) | ATP + L-Alanine + UDP-MurNAc → ADP + Phosphate + H+ + UDP-N-acetylmuramoyl-L-alanine | cytosol | 6.3.2.8 | vdn:NCTC11831_00781 | -